One subsystem of 553199.9 (emmamglass/PATHGENN), a genome-scale metabolic model of Cutibacterium acnes SK137: 15 reactions and 11 genes.
The model file names no subsystems; reactions are grouped by the subsystem or pathway that their identifiers have in BiGG, VMH, KEGG or MetaCyc, so a group may be only a fragment of its pathway.
The model names genes by KEGG entries, such as pak:HMPREF0675_3499. These are probably homologs, not this organism's own genes.

1. Methylmalonate-Semialdehyde Dehydrogenase (Acylating), EC 1.2.1.27
   (2S)-2-methyl-3-oxopropanoate + NAD + CoA ⇌ NADH + CO2 + Propionyl-CoA  (cytosol)
   Genes: pak:HMPREF0675_3499

2. Propionyl-Coa Carboxylase, EC 6.4.1.3
   H2CO3 + ATP + Propionyl-CoA → D-methylmalonyl-CoA + ADP + Phosphate + H+  (cytosol)
   Genes: pak:HMPREF0675_4759 or pak:HMPREF0675_4772

3. Methylmalonyl-Coa Epimerase, EC 5.1.99.1
   L-methylmalonyl-CoA ⇌ D-methylmalonyl-CoA  (cytosol)
   Genes: pak:HMPREF0675_4166

4. (S)-3-Hydroxyisobutyryl-CoA hydro-lyase, EC 4.2.1.17
   Methacrylyl-CoA + H2O ⇌ (S)-3-Hydroxyisobutyryl-CoA  (cytosol)
   Genes: pak:HMPREF0675_4955 or dex:HWD60_13890

5. Enoyl-Coa Hydratase, 3-Hydroxyisovaleryl-Coa Forming, EC 4.2.1.17
   Dimethylacryloyl-CoA + H2O ⇌ 3-Hydroxyisovaleryl-CoA  (cytosol)
   Genes: pak:HMPREF0675_4955 or dex:HWD60_13890

6. Unsaturated Acyl-Coa Hydratase, EC 4.2.1.17
   2-methyl-3-hydroxy-butyryl-CoA ⇌ Tiglyl-CoA + H2O  (cytosol)
   Genes: pak:HMPREF0675_4955 or dex:HWD60_13890

7. (R)-Methylmalonyl-Coa Coa-Carbonylmutase, EC 5.4.99.2
   L-methylmalonyl-CoA ⇌ Succinyl-CoA  (cytosol)
   Genes: pac:PPA0595 or pak:HMPREF0675_3661

8. (S)-Methylmalonate semialdehyde:NAD+ oxidoreductase, EC 1.2.1.3
   H2O + NAD + 3-Oxo-2-methylpropanoate ⇌ Methylmalonate + NADH + 2 H+  (cytosol)
   Genes: sld:T261_0279

9. Valine Transaminase, EC 2.6.1.42, 2.6.1.6
   L-Valine + 2-Oxoglutarate ⇌ L-Glutamate + 3-Methyl-2-oxobutanoate  (cytosol)
   Genes: pak:HMPREF0675_4416

10. Isoleucine Transaminase, EC 2.6.1.42
   L-Isoleucine + 2-Oxoglutarate ⇌ L-Glutamate + 3MOP  (cytosol)
   Genes: pak:HMPREF0675_4416

11. BRANCHED-CHAINAMINOTRANSFERLEU-RXN, EC 2.6.1.42, 2.6.1.6, 2.6.1.67
   L-Leucine + 2-Oxoglutarate ⇌ L-Glutamate + 4MOP  (cytosol)
   Genes: pak:HMPREF0675_4416

12. 3-methyl-2-oxobutanoate dehydrogenase, 4-Methyl-2-oxopentanoate transforming, EC 1.2.4.4
   TPP + 4MOP + H+ ⇌ 3-Methyl-1-hydroxybutyl-TPP + CO2  (cytosol)
   Genes: sta:STHERM_c19760

13. 3-methyl-2-oxobutanoate dehydrogenase, 3-Methyl-2-oxopentanoate transforming, EC 1.2.4.4
   3MOP + TPP + H+ ⇌ 2-Methyl-1-hydroxybutyl-TPP + CO2  (cytosol)
   Genes: sta:STHERM_c19760

14. 3-methyl-2-oxobutanoate dehydrogenase, EC 1.2.4.4
   TPP + H+ + 3-Methyl-2-oxobutanoate ⇌ CO2 + 2-Methyl-1-hydroxypropyl-TPP  (cytosol)
   Genes: sta:STHERM_c19760

15. 3-methyl-2-oxobutanoate dehydrogenase, 2-Methyl-1-hydroxypropyl-ThPP transforming, EC 1.2.4.4
   2-Methyl-1-hydroxypropyl-TPP + Lipoamide ⇌ TPP + S-(2-Methylpropionyl)-dihydrolipoamide  (cytosol)
   Genes: sta:STHERM_c19760

Subsystem: Valine, leucine and isoleucine degradation